AGORA2 Escherichia coli P0299438 9: ROS detoxification
Organism: Escherichia coli P0299438 9
3 reactions and 6 genes.

reaction | equation | compartment | EC | gene rule | PMID
SPODM: Superoxide Dismutase | 2 H+ + 2 superoxide => Hydrogen peroxide + O2 | cytosol | 1.15.1.1 | ECP02994389_RS21070 or ECP02994389_RS09205 or ECP02994389_RS09155 | -
THIORDXi: hydrogen peroxide reductase (thioredoxin) | Hydrogen peroxide + Reduced thioredoxin => 2 H2O + Oxidized thioredoxin | cytosol | 1.11.1.7 | ECP02994389_RS20415 | -
r0010: Hydrogen-Peroxide:Hydrogen-Peroxide Oxidoreductase Ec:1.11.1.6 | 2 Hydrogen peroxide => 2 H2O + O2 | cytosol | 1.11.1.6 | ECP02994389_RS21245 or ECP02994389_RS09605 | -

Genes: ECP02994389_RS21070, ECP02994389_RS09205, ECP02994389_RS09155, ECP02994389_RS20415, ECP02994389_RS21245, ECP02994389_RS09605